Butanoate metabolism - Cellulomonas sp. NTE-D12
KEGG pathway celn00650
Organism: Cellulomonas sp. NTE-D12 (Prokaryotes > Bacteria > Actinomycetota > Cellulomonas)
Projected from a reference pathway through KEGG orthologs, so not all of it need apply to this organism.
Only part of this genome's gene assignments is listed here.
Class: Metabolism > Carbohydrate metabolism

Reactions:
- Acetoacetate <=> Acetoacetyl-CoA. Succinyl-CoA + Acetoacetate <=> Succinate + Acetoacetyl-CoA (R00410, EC 2.8.3.5). Catalysed by 3-oxoacid CoA-transferase subunit A: CELD12_22090.
- Pyruvate => (S)-2-Acetolactate. (S)-2-Acetolactate + CO2 <=> 2 Pyruvate (R00226, EC 2.2.1.6). Catalysed by acetolactate synthase I/III small subunit: ilvH (CELD12_10690).
- (R)-Acetoin <=> (R,R)-Butane-2,3-diol. (R,R)-Butane-2,3-diol + NAD+ <=> (R)-Acetoin + NADH + H+ (R02946, EC 1.1.1.4). Catalysed by (R,R)-butanediol dehydrogenase / meso-butanediol dehydrogenase / diacetyl reductase: bdh1 (CELD12_04550).
- Diacetyl => (R)-Acetoin. (R)-Acetoin + NAD+ <=> Diacetyl + NADH + H+ (R02855, EC 1.1.1.303). Catalysed by (R,R)-butanediol dehydrogenase / meso-butanediol dehydrogenase / diacetyl reductase: bdh1.
- Pyruvate => Acetyl-CoA. 2 Reduced ferredoxin + Acetyl-CoA + CO2 + 2 H+ <=> 2 Oxidized ferredoxin + Pyruvate + CoA (R01196, EC 1.2.7.1). Catalysed by pyruvate-ferredoxin/flavodoxin oxidoreductase: CELD12_02020.
- Butanal => Butanoyl-CoA. Butanal + CoA + NAD+ <=> Butanoyl-CoA + NADH + H+ (R01172, EC 1.2.1.10). Catalysed by acetaldehyde dehydrogenase / alcohol dehydrogenase: adhE (CELD12_10020).
- meso-2,3-Butanediol <=> (S)-Acetoin. meso-2,3-Butanediol + NAD+ <=> (S)-Acetoin + NADH + H+ (R10504, EC 1.1.1.-). Catalysed by (R,R)-butanediol dehydrogenase / meso-butanediol dehydrogenase / diacetyl reductase: bdh1.
